filtered-Reactions.tbl (DriesClose/Validation-PaRMMoSaHN): capsiconiate biosynthesis
Organism: an organism or community that the file does not name
7 reactions and 2 genes.

1. 4-Hydroxycinnamyl aldehyde:NADP+ oxidoreductase (CoA-hydroxycinnamoylating) (rxn01181_c0), EC 1.2.1.44
   H+ + NADPH + 4-Coumaroyl-CoA <-> NADP + CoA + p-Coumaraldehyde  (cytosol)
   Genes: EABAIN_07845

2. Caffeic aldehyde:NADP+ oxidoreductase (CoA-caffeoylating) (rxn01425_c0), EC 1.2.1.44
   NADP + CoA + Caffeyl aldehyde <-> H+ + NADPH + Caffeoyl-CoA  (cytosol)
   Genes: EABAIN_07845

3. sinapoyl aldehyde:NADP+ oxidoreductase (CoA-sinapoylating) (rxn01589_c0), EC 1.2.1.44
   H+ + NADPH + Sinapoyl-CoA <-> NADP + CoA + Sinapaldehyde  (cytosol)
   Genes: EABAIN_07845
   KEGG R02220; MetaNetX MNXR107385

4. cinnamaldehyde:NADP+ oxidoreductase (CoA-cinnamoylating) (rxn01815_c0), EC 1.2.1.44
   NADP + CoA + Cinnamaldehyde <-> H+ + NADPH + Cinnamoyl-CoA  (cytosol)
   Genes: EABAIN_07845
   KEGG R02506; MetaNetX MNXR107551

5. coniferyl alcohol:NADP+ oxidoreductase (rxn01887_c0), EC 1.1.1.195
   NADP + Coniferol <-> H+ + NADPH + Ferulaldehyde  (cytosol)
   Genes: EABAIN_09850
   KEGG R02593; MetaNetX MNXR107603

6. Coniferyl aldehyde:NADP+ oxidoreductase (CoA-feruloylating) (rxn01570_c0), EC 1.2.1.44
   NADP + CoA + Ferulaldehyde <-> H+ + NADPH + Feruloyl-CoA  (cytosol)
   Genes: EABAIN_07845
   KEGG R02193; MetaNetX MNXR107366

7. cinnamaldehyde:NADP+ oxidoreductase (CoA-cinnamoylating) (rxn04423_c0), EC 1.2.1.44
   NADPH + 5-Hydroxyferuloyl-CoA <-> NADP + CoA + 5-Hydroxyconiferaldehyde  (cytosol)
   Genes: EABAIN_07845
   KEGG R06569; MetaNetX MNXR110356